AGORA2 Escherichia coli 174900: Aminosugar metabolism
Organism: Escherichia coli 174900
18 reactions and 31 genes.

1. N-Acetylneuraminate lyase (ACNML), EC 4.1.3.3
   N-acetylneuraminate → N-acetyl-D-mannosamine + Pyruvate  (cytosol)
   Genes: (WP_000224714.1 or EC174900_RS18810) or (EC174900_RS18810 or WP_000224714.1)

2. N-Acetyl-D-Mannosamine Kinase (AMANK), EC 2.7.1.60
   N-acetyl-D-mannosamine + ATP → N-acetyl-D-mannosamine 6-phosphate(2-) + ADP + H+  (cytosol)
   Genes: WP_000209003.1 or EC174900_RS18795

3. N-acetylmannosamine 6-phosphate epimerase (AMANAPEr), EC 5.1.3.9
   N-acetyl-D-mannosamine 6-phosphate(2-) ⇌ N-acetyl-D-glucosamine 6-phosphate(2-)  (cytosol)
   Genes: EC174900_RS18800

4. Phosphoacetylglucosamine Mutase (ACGAMPM), EC 5.4.2.3
   N-acetyl-D-glucosamine 6-phosphate(2-) ⇌ N-Acetyl-D-glucosamine 1-phosphate  (cytosol)
   Genes: WP_000090635.1 or EC174900_RS01220 or WP_000816471.1

5. UDP-N-Acetylglucosamine Diphosphorylase (UAGDP), EC 2.7.7.23
   N-Acetyl-D-glucosamine 1-phosphate + H+ + UTP → Diphosphate + UDP-N-acetyl-alpha-D-glucosamine(2-)  (cytosol)
   Genes: 1116003.3.4187_5_4.peg

6. UDP-N-acetylglucosamine 2-epimerase (UAG2E), EC 5.1.3.14
   UDP-N-acetyl-alpha-D-glucosamine(2-) ⇌ UDP-N-acetyl-D-mannosamine  (cytosol)
   Genes: WP_000866672.1 or EC174900_RS21715

7. UDP-N-acetyl-D-mannosamine oxidoreductase (UACMAMO), EC 1.1.1.336
   H2O + 2 NAD+ + UDP-N-acetyl-D-mannosamine → 3 H+ + 2 NADH + UDP-N-acetyl-D-mannosaminouronate  (cytosol)
   Genes: EC174900_RS21720 or WP_000006618.1

8. UDP-N-acetyl-D-glucosamine 2-epimerase (Hydrolysis) (UAG2EMA), EC 3.2.1.183, 5.1.3.14, 5.1.3.7
   H2O + UDP-N-acetyl-alpha-D-glucosamine(2-) ⇌ N-acetyl-D-mannosamine + H+ + UDP  (cytosol)
   Genes: EC174900_RS21715 or WP_000866672.1

9. UDP-N-Acetylglucosamine 4-Epimerase (UAG4E), EC 5.1.3.7
   UDP-N-acetyl-alpha-D-glucosamine(2-) ⇌ UDP-N-acetyl-D-galactosamine(2-)  (cytosol)
   Genes: EC174900_RS14265 or (WP_001265438.1 or EC174900_RS14265)

10. UDP-N-acetylglucosamine acyltransferase (UAGAAT), EC 2.3.1.129
   (R)-3-Hydroxytetradecanoyl-[acyl-carrier protein] + UDP-N-acetyl-alpha-D-glucosamine(2-) ⇌ acyl carrier protein + UDP-3-O-(3-hydroxytetradecanoyl)-N-acetylglucosamine  (cytosol)
   Genes: EC174900_RS02230 or WP_000565966.1

11. UDP-N-acetylglucosamine 1-carboxyvinyltransferase (EC 2.5.1.7) (UAGCVT_r)
   Phosphoenolpyruvate + UDP-N-acetyl-alpha-D-glucosamine(2-) ⇌ phosphate + UDP-N-acetyl-3-O-(1-carboxyvinyl)-D-glucosamine  (cytosol)
   Genes: WP_000357259.1 or EC174900_RS18660

12. N-Acetylglucosamine-6-Phosphate Deacetylase (AGDC), EC 3.5.1.25
   N-acetyl-D-glucosamine 6-phosphate(2-) + H2O → Acetate + D-Glucosamine 6-phosphate  (cytosol)
   Genes: WP_000271156.1 or EC174900_RS04755 or WP_001326138.1

13. Glucosamine-6-Phosphate Deaminase (G6PDA), EC 3.5.99.6
   D-Glucosamine 6-phosphate + H2O → D-Fructose 6-phosphate + Ammonium  (cytosol)
   Genes: WP_001237072.1 or WP_000766900.1 or EC174900_RS04760

14. Glutamine-Fructose-6-Phosphate Transaminase (GF6PTA), EC 2.6.1.16
   D-Fructose 6-phosphate + L-glutamine → D-Glucosamine 6-phosphate + L-glutamate  (cytosol)
   Genes: 1116003.3.4186.peg

15. Hexosaminidase (AHEXASE3), EC 3.2.1.52
   N,N-diacetylchitobiose + H2O ⇌ 2 N-acetyl-D-glucosamine  (cytosol)
   Genes: WP_000529331.1

16. UDPglucosamine 4-epimerase (G4E)
   UDP-glucosamine ⇌ UDP-galactosamine  (cytosol)
   Genes: EC174900_RS14265 or WP_001265438.1

17. Hexokinase (D-Glucosamine:ATP) (HEX10), EC 2.7.1.1, 2.7.1.8
   ATP + D-Glucosamine → ADP + D-Glucosamine 6-phosphate + H+  (cytosol)
   Genes: WP_001208141.1 or EC174900_RS13100

18. UDPgalactopyranose mutase (UDPGALM), EC 5.4.99.9
   UDP-D-galactose(2-) → UDP-D-galacto-1,4-furanose  (cytosol)
   Genes: WP_001767431.1 or EC174900_RS12430

Genes: WP_000090635.1, EC174900_RS01220, WP_000816471.1, WP_000224714.1, EC174900_RS18810, WP_000271156.1, EC174900_RS04755, WP_001326138.1, WP_000529331.1, EC174900_RS18800, WP_000209003.1, EC174900_RS18795, EC174900_RS14265, WP_001265438.1, WP_001237072.1, WP_000766900.1, EC174900_RS04760, 1116003.3.4186.peg, WP_001208141.1, EC174900_RS13100, EC174900_RS21720, WP_000006618.1, WP_000866672.1, EC174900_RS21715, EC174900_RS02230, WP_000565966.1, WP_000357259.1, EC174900_RS18660, 1116003.3.4187_5_4.peg, WP_001767431.1, EC174900_RS12430